Path2Models BMID000000142506: Galactose metabolism
Organism: Neisseria meningitidis serogroup B (strain G2136)
5 reactions and 5 genes.
The model assigns no subsystems; reactions are grouped by the KEGG pathway of their KEGG reaction, so a group may be only a fragment of its pathway. Arrows are two-way because the pipeline did not curate directions.

1. alpha-D-Glucose 1-phosphate 1,6-phosphomutase (MNXR34277_i), EC 5.4.2.10, 5.4.2.2, 5.4.2.5, 5.4.2.6, 5.4.2.8
   alpha-D-glucose 6-phosphate(2-) <=> alpha-D-glucose 1-phosphate(2-)  (intracellular)
   Genes: NMBG2136_0740

2. UTP:alpha-D-glucose-1-phosphate uridylyltransferase (MNXR37123_i), EC 2.7.7.9
   H(+) + diphosphate(3-) + UDP-D-glucose(2-) <=> H(+) + UTP (3-) + alpha-D-glucose 1-phosphate(2-)  (intracellular)
   Genes: NMBG2136_0576

3. ATP:alpha-D-glucose 6-phosphotransferase (MNXR14890_i), EC 2.7.1.1, 2.7.1.2
   H(+) + alpha-D-glucose 6-phosphate(2-) + ADP <=> ATP + alpha-D-glucose  (intracellular)
   Genes: NMBG2136_1288

4. alpha-D-Glucose 6-phosphate phosphohydrolase (MNXR14892_i), EC 3.1.3.9
   H2O + alpha-D-glucose 6-phosphate(2-) <=> phosphate + alpha-D-glucose  (intracellular)
   Genes: NMBG2136_1288

5. UDP-glucose 4-epimerase (MNXR55998_i), EC 5.1.3.2
   UDP-D-glucose(2-) <=> UDP-alpha-D-galactose  (intracellular)
   Genes: NMBG2136_0065 or NMBG2136_0079